A KEGG organism pathway
Organism: Sagittula stellata (Prokaryotes > Bacteria > Alphaproteobacteria > Sagittula)
Genes are placed on KEGG's reference pathway by orthology. The organism may not use every step.
Only part of this genome's gene assignments is listed here.

Reactions
Nitrite => Ammonia. Ammonia + 3 NAD+ + 2 H2O <=> Nitrite + 3 NADH + 3 H+ (R00787, EC 1.7.1.4). Catalysed by nitrite reductase [NAD(P)H] small subunit: nirD (ABFK29_08705); nitrite reductase [NAD(P)H] large subunit: nirB (ABFK29_08710).

Name of this pathway: Nitrogen cycle - Sagittula stellata
KEGG pathway sstl01310
Class: Pathway map

This map is essentially the same as map00910 Nitrogen metabolism, but an emphasis here is how chemical compounds are transformed as a biogeochemical cycle and how different microorganisms are involved in specific transformation processes represented by KEGG module M numbers. They include: nitrogen fixation of converting atmospheric nitrogen to ammonia by diazotrophs, such as Rhizobium and Klebsiella, nitrification or oxidation of ammonia to nitrite and nitrate by denitrifying bacteria, such as Nitrosospira, denitrification or reduction of nitrate ultimately to molecular nitrogen by denitrifying bacteria, such as Pseudomonas, dissimilatory nitrate reduction from nitrate to ammonia by many bacteria including Enterobacteria, and annamox or anaerobic ammonium oxidation for conversion of nitrite and ammonium ion directly to molecular nitrogen by certain Planctomycetota. In the nitrogen cycle, eukaryotes are involved only in the energy-consuming assimilatory nitrate reduction. More details of organism groups responsible for each transformation step can be viewed from Taxonomy mapping.

Modules complete in this genome
Assimilatory nitrate reduction, nitrate => ammonia (M00531)
